Pathway: Phenylalanine, tyrosine and tryptophan biosynthesis - Thermotoga petrophila RKU-1
KEGG pathway tpt00400
Organism: Thermotoga petrophila RKU-1 (Prokaryotes > Bacteria > Thermotogota > Thermotoga)
Projected from a reference pathway through KEGG orthologs, so not all of it need apply to this organism.
Class: Metabolism > Amino acid metabolism

Tryptophan biosynthesis, chorismate => tryptophan (module M00023, complete in this genome)
(1) Chorismate => Anthranilate. Chorismate + Ammonia <=> Anthranilate + Pyruvate + H2O (R00985, EC 4.1.3.27). Catalysed by anthranilate synthase component I: Tpet_0783; anthranilate synthase/phosphoribosyltransferase: Tpet_0784. Alternatively: Chorismate + L-Glutamine <=> Anthranilate + Pyruvate + L-Glutamate (R00986, EC 4.1.3.27). Catalysed by anthranilate synthase component I: Tpet_0783; anthranilate synthase/phosphoribosyltransferase: Tpet_0784.
(2) Anthranilate <=> N-(5-Phospho-D-ribosyl)anthranilate. N-(5-Phospho-D-ribosyl)anthranilate + Diphosphate <=> Anthranilate + 5-Phospho-alpha-D-ribose 1-diphosphate (R01073, EC 2.4.2.18). Catalysed by anthranilate synthase/phosphoribosyltransferase: Tpet_0784.
(3) N-(5-Phospho-D-ribosyl)anthranilate <=> 1-(2-Carboxyphenylamino)-1-deoxy-D-ribulose 5-phosphate (R03509, EC 5.3.1.24). Catalysed by phosphoribosylanthranilate isomerase: Tpet_0786.
(4) 1-(2-Carboxyphenylamino)-1-deoxy-D-ribulose 5-phosphate <=> Indoleglycerol phosphate. 1-(2-Carboxyphenylamino)-1-deoxy-D-ribulose 5-phosphate <=> Indoleglycerol phosphate + CO2 + H2O (R03508, EC 4.1.1.48). Catalysed by indole-3-glycerol phosphate synthase: Tpet_0785.
(5) Indoleglycerol phosphate <=> L-Tryptophan. L-Serine + Indoleglycerol phosphate <=> L-Tryptophan + D-Glyceraldehyde 3-phosphate + H2O (R02722, EC 4.2.1.20). Catalysed by tryptophan synthase alpha chain: Tpet_0788; tryptophan synthase beta chain: Tpet_0787; tryptophan synthase beta chain: Tpet_0382.

Shikimate pathway, phosphoenolpyruvate + erythrose-4P => chorismate (module M00022, partly present)
(1) Phosphoenolpyruvate + D-Erythrose 4-phosphate => 2-Dehydro-3-deoxy-D-arabino-heptonate 7-phosphate. Phosphoenolpyruvate + D-Erythrose 4-phosphate + H2O <=> 2-Dehydro-3-deoxy-D-arabino-heptonate 7-phosphate + Orthophosphate (R01826, EC 2.5.1.54). Catalysed by 3-deoxy-7-phosphoheptulonate synthase: Tpet_0577.
(2) 2-Dehydro-3-deoxy-D-arabino-heptonate 7-phosphate => 3-Dehydroquinate. 2-Dehydro-3-deoxy-D-arabino-heptonate 7-phosphate <=> 3-Dehydroquinate + Orthophosphate (R03083, EC 4.2.3.4). Catalysed by shikimate kinase / 3-dehydroquinate synthase: Tpet_0572.
(3) 3-Dehydroquinate <=> 3-Dehydroshikimate. 3-Dehydroquinate <=> 3-Dehydroshikimate + H2O (R03084, EC 4.2.1.10). Catalysed by 3-dehydroquinate dehydratase II: Tpet_0571.
(4) 3-Dehydroshikimate <=> Shikimate. Reaction R02413. No gene is listed for this step.
(5) Shikimate => Shikimate 3-phosphate. ATP + Shikimate <=> ADP + Shikimate 3-phosphate (R02412, EC 2.7.1.71). Catalysed by shikimate kinase / 3-dehydroquinate synthase: Tpet_0572.
(6) Shikimate 3-phosphate <=> 5-O-(1-Carboxyvinyl)-3-phosphoshikimate. Phosphoenolpyruvate + Shikimate 3-phosphate <=> Orthophosphate + 5-O-(1-Carboxyvinyl)-3-phosphoshikimate (R03460, EC 2.5.1.19). Catalysed by 3-phosphoshikimate 1-carboxyvinyltransferase: Tpet_0575.
(7) 5-O-(1-Carboxyvinyl)-3-phosphoshikimate => Chorismate. 5-O-(1-Carboxyvinyl)-3-phosphoshikimate <=> Chorismate + Orthophosphate (R01714, EC 4.2.3.5). Catalysed by chorismate synthase: Tpet_0573.

Tyrosine biosynthesis, chorismate => HPP => tyrosine (module M00025, partly present)
(1) Chorismate <=> Prephenate (R01715, EC 5.4.99.5). Catalysed by chorismate mutase / prephenate dehydratase: Tpet_0771.
(2) Prephenate <=> 3-(4-Hydroxyphenyl)pyruvate. Prephenate + NAD+ <=> 3-(4-Hydroxyphenyl)pyruvate + CO2 + NADH + H+ (R01728, EC 1.3.1.12). Catalysed by prephenate dehydrogenase: Tpet_0576.
(3) 3-(4-Hydroxyphenyl)pyruvate <=> L-Tyrosine. L-Tyrosine + 2-Oxoglutarate <=> 3-(4-Hydroxyphenyl)pyruvate + L-Glutamate (R00734, EC 2.6.1.1, 2.6.1.9). Catalysed by aspartate aminotransferase: Tpet_0994, Tpet_1516; histidinol-phosphate aminotransferase: Tpet_1710.

Further reactions
Prephenate => Phenylpyruvate. Prephenate <=> Phenylpyruvate + H2O + CO2 (R01373, EC 4.2.1.51). Catalysed by chorismate mutase / prephenate dehydratase: Tpet_0771.
Phenylpyruvate <=> L-Phenylalanine. L-Phenylalanine + 2-Oxoglutarate <=> Phenylpyruvate + L-Glutamate (R00694, EC 2.6.1.1, 2.6.1.9). Catalysed by aspartate aminotransferase: Tpet_0994, Tpet_1516; histidinol-phosphate aminotransferase: Tpet_1710.
L-Arogenate => L-Phenylalanine. L-Arogenate <=> L-Phenylalanine + H2O + CO2 (R00691, EC 4.2.1.51). Catalysed by chorismate mutase / prephenate dehydratase: Tpet_0771.
Indoleglycerol phosphate <=> Indole. Indoleglycerol phosphate <=> Indole + D-Glyceraldehyde 3-phosphate (R02340, EC 4.2.1.20). Catalysed by tryptophan synthase alpha chain: Tpet_0788; tryptophan synthase beta chain: Tpet_0787; tryptophan synthase beta chain: Tpet_0382.
Indole => L-Tryptophan. L-Serine + Indole <=> L-Tryptophan + H2O (R00674, EC 4.2.1.20). Catalysed by tryptophan synthase alpha chain: Tpet_0788; tryptophan synthase beta chain: Tpet_0787; tryptophan synthase beta chain: Tpet_0382.

Modules complete in this genome
Tryptophan biosynthesis, chorismate => tryptophan (M00023)
